One subsystem of Oscillatoria_nigro-viridis_PCC_7112_net_KBase_model (jackmeersman/ComputationalBiologyResearch), a genome-scale metabolic model of an organism or community that the file does not name: 18 reactions and 22 genes.
The model file names no subsystems; reactions are grouped by the subsystem or pathway that their identifiers have in BiGG, VMH, KEGG or MetaCyc, so a group may be only a fragment of its pathway.

1. L arogenate NADP oxidoreductase, EC 1.3.1.78, 1.3.1.79
   NADP + Pretyrosine → NADPH + CO2 + L-Tyrosine  (cytosol_0)
   Genes: kb|g.26006.CDS.5338

2. ATP:shikimate 3-phosphotransferase, EC 2.7.1.71
   ATP + Shikimate ⇌ ADP + H+ + 3-phosphoshikimate  (cytosol_0)
   Genes: kb|g.26006.CDS.5728

3. Phosphoenolpyruvate 3 phosphoshikimate 5 O 1 carboxyvinyl transferase, EC 2.5.1.19
   3-phosphoshikimate + Phosphoenolpyruvate → Phosphate + 5-O--1-Carboxyvinyl-3-phosphoshikimate  (cytosol_0)
   Genes: unknown gene

4. 5 O 1 Carboxyvinyl 3 phosphoshikimate phosphate lyase chorismate forming, EC 4.2.3.5
   5-O--1-Carboxyvinyl-3-phosphoshikimate → Phosphate + Chorismate  (cytosol_0)
   Genes: kb|g.26006.CDS.2868

5. Chorismate pyruvate-lyase (amino-accepting), EC 4.1.3.27
   L-Glutamine + Chorismate → Pyruvate + L-Glutamate + H+ + Anthranilate  (cytosol_0)
   Genes: (kb|g.26006.CDS.7626) and (kb|g.26006.CDS.7337)

6. N 5 Phospho D ribosylanthranilate pyrophosphate phosphoribosyl transferase, EC 2.4.2.18
   Anthranilate + PRPP → PPi + H+ + N-5-phosphoribosyl-anthranilate  (cytosol_0)
   Genes: kb|g.26006.CDS.1725 or kb|g.26006.CDS.3907

7. N-(5-Phospho-beta-D-ribosyl)anthranilate ketol-isomerase, EC 5.3.1.24
   N-5-phosphoribosyl-anthranilate ⇌ 1-(2-carboxyphenylamino)-1-deoxyribulose 5-phosphate  (cytosol_0)
   Genes: kb|g.26006.CDS.4016

8. 1 2 Carboxyphenylamino 1 deoxy D ribulose 5 phosphate carboxy lyasecyclizing, EC 4.1.1.48
   H+ + 1-(2-carboxyphenylamino)-1-deoxyribulose 5-phosphate → H2O + CO2 + Indoleglycerol phosphate  (cytosol_0)
   Genes: kb|g.26006.CDS.7310

9. 1S 2R 1 C indol 3 ylglycerol 3 phosphate D glyceraldehyde 3 phosphate lyase, EC 4.1.2.8, 4.2.1.20
   Indoleglycerol phosphate ⇌ Glyceraldehyde3-phosphate + indol  (cytosol_0)
   Genes: ((kb|g.26006.CDS.4766) and (kb|g.26006.CDS.7541)) or ((kb|g.26006.CDS.2808 or kb|g.26006.CDS.6102 or kb|g.26006.CDS.6430))

10. L serine hydro lyase adding indole L tryptophan forming, EC 4.2.1.122, 4.2.1.20
   L-Serine + indol → H2O + L-Tryptophan  (cytosol_0)
   Genes: ((kb|g.26006.CDS.4766) and (kb|g.26006.CDS.7541)) or ((kb|g.26006.CDS.6430 or kb|g.26006.CDS.6102 or kb|g.26006.CDS.2808))

11. Chorismate pyruvatemutase, EC 5.4.99.5
   Chorismate → Prephenate  (cytosol_0)
   Genes: ((kb|g.26006.CDS.4585)) or ((kb|g.26006.CDS.7359))

12. prephenate hydro lyase decarboxylating phenylpyruvate forming, EC 4.2.1.51, 4.2.1.91
   H+ + Prephenate → H2O + CO2 + Phenylpyruvate  (cytosol_0)
   Genes: kb|g.26006.CDS.366

13. chorismate pyruvate lyase amino accepting anthranilate forming, EC 4.1.3.27
   NH3 + Chorismate → H2O + Pyruvate + H+ + Anthranilate  (cytosol_0)
   Genes: (kb|g.26006.CDS.7626) and (kb|g.26006.CDS.7337)

14. Shikimate NADP 3 oxidoreductase, EC 1.1.1.25, 1.1.1.282
   NADP + Shikimate ⇌ NADPH + H+ + 3-Dehydroshikimate  (cytosol_0)
   Genes: kb|g.26006.CDS.2798

15. Phosphoenolpyruvate D erythrose 4 phosphate C 1 carboxyvinyltransferase phosphate hydrolysing 2 carboxy 2 oxoethyl forming, EC 2.5.1.54, 4.1.2.15
   H2O + Phosphoenolpyruvate + D-Erythrose4-phosphate → Phosphate + DAHP  (cytosol_0)
   Genes: kb|g.26006.CDS.576 or kb|g.26006.CDS.5511

16. 2 Dehydro 3 deoxy D arabino heptonate 7 phosphate phosphate lyase cyclyzing, EC 4.2.3.4
   DAHP → Phosphate + 5-Dehydroquinate  (cytosol_0)
   Genes: kb|g.26006.CDS.1946

17. 3-Dehydroquinate hydro-lyase, EC 4.2.1.10
   5-Dehydroquinate → H2O + 3-Dehydroshikimate  (cytosol_0)
   Genes: kb|g.26006.CDS.2248

18. L-arogenate:NAD+ oxidoreductase, EC 1.3.1.43, 1.3.1.79
   NAD + Pretyrosine → NADH + CO2 + L-Tyrosine  (cytosol_0)
   Genes: kb|g.26006.CDS.5338

Genes: kb|g.26006.CDS.4766, kb|g.26006.CDS.7541, kb|g.26006.CDS.2808, kb|g.26006.CDS.6102, kb|g.26006.CDS.6430, kb|g.26006.CDS.5338, kb|g.26006.CDS.5728, kb|g.26006.CDS.1946, kb|g.26006.CDS.7626, kb|g.26006.CDS.7337, kb|g.26006.CDS.4585, kb|g.26006.CDS.7359, kb|g.26006.CDS.2798, kb|g.26006.CDS.366, kb|g.26006.CDS.2868, kb|g.26006.CDS.4016, kb|g.26006.CDS.1725, kb|g.26006.CDS.3907, kb|g.26006.CDS.2248, kb|g.26006.CDS.576, kb|g.26006.CDS.5511, kb|g.26006.CDS.7310

Subsystem: Phenylalanine, tyrosine and tryptophan biosynthesis